Cardiolipin Biosynthesis CL(16:0/16:1(9Z)/16:0/20:2(11Z,14Z)) (PW307310)

Organism: Mus musculus
Category: Metabolic
Propagated by homology from PW225340

Reactions among these elements
1. Dihydroxyacetone phosphate + NADH => Glycerol 3-phosphate + NAD; enzyme: Glycerol-3-phosphate dehydrogenase [NAD(+)], cytoplasmic (Gpd1)

Proteins
Glycerol-3-phosphate dehydrogenase [NAD(+)], cytoplasmic (Gpd1, P13707); Glycerol-3-phosphate dehydrogenase [NAD(+)], cytoplasmic (Gpd1, Q5DTS5); 1-Acyl-sn-glycerol-3-phosphate acyltransferase epsilon (Agpat5, Q9D1E8); 1-acyl-sn-glycerol-3-phosphate acyltransferase epsilon (Agpat5, Q8CGN6); Phosphatidate cytidylyltransferase 2 (Cds2, Q99L43); Phosphatidate cytidylyltransferase 2 (Cds2, Q6NSU1); CDP-diacylglycerol--glycerol-3-phosphate 3-phosphatidyltransferase, mitochondrial (Pgs1, Q8BHF7); CDP-diacylglycerol--glycerol-3-phosphate 3-phosphatidyltransferase, mitochondrial (Pgs1, Q8R4R7); Phosphatidylglycerophosphatase and protein-tyrosine phosphatase 1 (Ptpmt1, Q66GT5); Phosphatidylglycerophosphatase and protein-tyrosine phosphatase 1 (Ptpmt1, Q9D622); Glycerol-3-phosphate acyltransferase; Cardiolipin synthase

Genes in the diagram
Gpam, Crls1

Metabolites
CDP-DG(14:0/14:0); CDP-DG(16:0/14:0); Coenzyme A; Cytidine monophosphate; Cytidine triphosphate; Dihydroxyacetone phosphate; Glycerol 3-phosphate; Hydrogen Ion; LysoPA(16:0/0:0); NAD; NADH; Oleoyl-CoA; PA(16:0/14:0); PG(16:0/16:0); PGP(16:0/14:0); Phosphate; Pyrophosphate; Tetradecanoyl-CoA ; Water

Description
Cardiolipin (CL) is an important component of the inner mitochondrial membrane where it constitutes about 20% of the total lipid composition. It is essential for the optimal function of numerous enzymes that are involved in mitochondrial energy metabolism (Wikipedia). Cardiolipin biosynthesis occurs mainly in the mitochondria, but there also exists an alternative synthesis route for CDP-diacylglycerol that takes place in the endoplasmic reticulum. This second route may supplement this pathway. All membrane-localized enzymes are coloured dark green in the image. First, dihydroxyacetone phosphate (or glycerone phosphate) from glycolysis is used by the cytosolic enzyme glycerol-3-phosphate dehydrogenase [NAD(+)] to synthesize sn-glycerol 3-phosphate. Second, the mitochondrial outer membrane enzyme glycerol-3-phosphate acyltransferase esterifies an acyl-group to the sn-1 position of sn-glycerol 3-phosphate to form 1-acyl-sn-glycerol 3-phosphate (lysophosphatidic acid or LPA). Third, the enzyme 1-acyl-sn-glycerol-3-phosphate acyltransferase converts LPA into phosphatidic acid (PA or 1,2-diacyl-sn-glycerol 3-phosphate) by esterifying an acyl-group to the sn-2 position of the glycerol backbone. PA is then transferred to the inner mitochondrial membrane to continue cardiolipin synthesis. Fourth, magnesium-dependent phosphatidate cytidylyltransferase catalyzes the conversion of PA into CDP-diacylglycerol. Fifth, CDP-diacylglycerol--glycerol-3-phosphate 3-phosphatidyltransferase synthesizes phosphatidylglycerophosphate (PGP). Sixth, phosphatidylglycerophosphatase and protein-tyrosine phosphatase dephosphorylates PGP to form phosphatidylglycerol (PG). Last, cardiolipin synthase catalyzes the synthesis of cardiolipin by transferring a phosphatidyl group from a second CDP-diacylglycerol to PG. It requires a divalent metal cation cofactor.